Reactions with no subsystem in Lactiplantibacillus plantarum (part 2 of 2)
Subsystem of Lactobacillus plantarum strain RI-203 (Tjmoutinho/Lactobacillus), a genome-scale metabolic model of Lactiplantibacillus plantarum. It holds 288 reactions and 243 genes.

142. 12-methyl-tetra-decanoyl-ACP:malonyl-[acyl-carrier-protein] C-acyltransferase (decarboxylating), EC 2.3.1.0
   Malonyl-acyl-carrierprotein- + 12-methyl-tetra-decanoyl-ACP => CO2 + ACP + 14-methyl-3-oxo-hexa-decanoyl-ACP  (cytosol)
   Genes: (1590_._623_._peg_._1370 or 1590_._623_._peg_._29) and 1590_._623_._peg_._1366

143. 14-methyl-3-oxo-hexa-decanoyl-ACP:NADP+ oxidoreductase, EC 1.1.1.0
   NADPH + H+ + 14-methyl-3-oxo-hexa-decanoyl-ACP => NADP + 14-methyl-3-hydroxy-hexa-decanoyl-ACP  (cytosol)

144. 14-methyl-3-hydroxy-hexa-decanoyl-ACP hydro-lyase, EC 4.2.1.0
   14-methyl-3-hydroxy-hexa-decanoyl-ACP => H2O + 14-methyl-trans-hexa-dec-2-enoyl-ACP  (cytosol)

145. 14-methyl-trans-hexa-dec-2-enoyl-ACP:NAD+ oxidoreductase (A-specific), EC 1.3.1.0
   NADH + H+ + 14-methyl-trans-hexa-dec-2-enoyl-ACP => NAD + 14-methyl-hexa-decanoyl-ACP  (cytosol)
   Genes: 1590_._623_._peg_._1360

146. DNA replication
   => DNA replication  (cytosol)
   Genes: 1590_._623_._peg_._1137 and 1590_._623_._peg_._1172 and 1590_._623_._peg_._1173 and 1590_._623_._peg_._1182 and 1590_._623_._peg_._1207 and 1590_._623_._peg_._1214 and 1590_._623_._peg_._1215 and 1590_._623_._peg_._1402 and 1590_._623_._peg_._1418 and 1590_._623_._peg_._2799 and 1590_._623_._peg_._468 and 1590_._623_._peg_._70 and 1590_._623_._peg_._770 and 1590_._623_._peg_._771 and 1590_._623_._peg_._774 and 1590_._623_._peg_._775 and 1590_._623_._peg_._777 and 1590_._623_._peg_._82 and 1590_._623_._peg_._937

147. ATP:guanidinoethyyl-methyl-phosphate phosphotransferase, EC 2.7.3.7
   ATP + Guanidinoethyl methyl phosphate <=> ADP + H+ + N'-Phosphoguanidinoethyl methyl phosphate  (cytosol)
   Genes: 1590_._623_._peg_._210

148. ATP:D-ribose-5-phosphate 1-phosphotransferase, EC 2.7.1.18
   ATP + H+ + ribose-5-phosphate <=> ADP + Ribose 1,5-bisphosphate  (cytosol)
   Genes: 1590_._623_._peg_._561

149. isopentadecanoyl-lipoteichoic acid synthesis (n=24), linked, glucose substituted, EC 2.4.1.52
   24 UDP-glucose + Isopentadecanoyllipoteichoic acid (n=24), linked, unsubstituted <=> 24 UDP + Isopentadecanoyllipoteichoic acid (n=24), linked, glucose substituted  (cytosol)
   Genes: 1590_._623_._peg_._1779 or 1590_._623_._peg_._1780 or 1590_._623_._peg_._2159

150. isohexadecanoyl-phosphatidate cytidylyltransferase, EC 2.7.7.41
   CTP + 1,2-diisohexadecanoyl-sn-glycerol 3-phosphate <=> PPi + H+ + CDP-1,2-diisohexadecanoylglycerol  (cytosol)
   Genes: 1590_._623_._peg_._1066

151. rxn03463, EC 2.4.99.8
   CMP-N-acetylneuraminate + GT1a <=> CMP + H+ + GQ1  (cytosol)
   Genes: 1590_._623_._peg_._1430

152. Acylneuraminyl hydrolase, EC 3.2.1.18
   Neu5Ac + GT1b <=> H2O + GQ1  (cytosol)
   Genes: 1590_._623_._peg_._715

153. Lactose galactohydrolase, EC 3.2.1.108, 3.2.1.23
   H2O + LACT <=> D-Glucose + Galactose  (cytosol)
   Genes: 1590_._623_._peg_._2279 or 1590_._623_._peg_._2266 or 1590_._623_._peg_._2280 or 1590_._623_._peg_._2266

154. Maltodextrin glucosidase (maltopentaose)
   H2O + Maltopentaose <=> D-Glucose + Maltotetraose  (cytosol)
   Genes: 1590_._623_._peg_._914 or 1590_._623_._peg_._929 or 1590_._623_._peg_._932

155. Maltodextrin glucosidase (maltohexaose)
   H2O + Maltohexaose <=> D-Glucose + Maltopentaose  (cytosol)
   Genes: 1590_._623_._peg_._914 or 1590_._623_._peg_._929 or 1590_._623_._peg_._932

156. Maltodextrin glucosidase (maltotetraose)
   H2O + Maltotetraose <=> D-Glucose + Amylotriose  (cytosol)
   Genes: 1590_._623_._peg_._914 or 1590_._623_._peg_._929 or 1590_._623_._peg_._932

157. D-glucose aldose-ketose-isomerase, EC 5.3.1.5
   D-Glucose <=> D-Fructose  (cytosol)
   Genes: 1590_._623_._peg_._2622

158. ATP:D-fructose 6-phosphotransferase, EC 2.7.1.1, 2.7.1.4
   ATP + D-Fructose <=> ADP + H+ + D-fructose-6-phosphate  (cytosol)
   Genes: 1590_._623_._peg_._2057 or 1590_._623_._peg_._722 or 1590_._623_._peg_._925

159. ITP:D-fructose-6-phosphate 1-phosphotransferase, EC 2.7.1.11
   ITP + D-fructose-6-phosphate <=> H+ + IDP + D-fructose-1,6-bisphosphate  (cytosol)
   Genes: 1590_._623_._peg_._1763 or 1590_._623_._peg_._357

160. UTP:D-fructose-6-phosphate 1-phosphotransferase, EC 2.7.1.11
   UTP + D-fructose-6-phosphate <=> UDP + H+ + D-fructose-1,6-bisphosphate  (cytosol)
   Genes: 1590_._623_._peg_._1763 or 1590_._623_._peg_._357

161. ADP:D-fructose-6-phosphate 1-phosphotransferase, EC 2.7.1.146
   ADP + D-fructose-6-phosphate <=> AMP + 2 H+ + D-fructose-1,6-bisphosphate  (cytosol)
   Genes: 1590_._623_._peg_._678 or 1590_._623_._peg_._744

162. CTP:D-fructose-6-phosphate 1-phosphotransferase, EC 2.7.1.11
   CTP + D-fructose-6-phosphate <=> H+ + CDP + D-fructose-1,6-bisphosphate  (cytosol)
   Genes: 1590_._623_._peg_._1763 or 1590_._623_._peg_._357

163. D-Mannitol-1-phosphate:NAD+ 5-oxidoreductase, EC 1.1.1.17
   NAD + D-mannitol-1-phosphate <=> NADH + H+ + D-fructose-6-phosphate  (cytosol)
   Genes: 1590_._623_._peg_._2343 or 1590_._623_._peg_._2343

164. D-mannose-6-phosphate aldose-ketose-isomerase, EC 5.3.1.8
   D-mannose-6-phosphate <=> D-fructose-6-phosphate  (cytosol)
   Genes: 1590_._623_._peg_._558

165. D-glucose-6-phosphate aldose-ketose-isomerase, EC 5.3.1.9
   D-glucose-6-phosphate <=> D-fructose-6-phosphate  (cytosol)
   Genes: 1590_._623_._peg_._2622

166. Maltodextrin glucosidase (maltoheptaose)
   H2O + Maltoheptaose <=> D-Glucose + Maltohexaose  (cytosol)
   Genes: 1590_._623_._peg_._914 or 1590_._623_._peg_._929 or 1590_._623_._peg_._932

167. beta-glucosidase (methyl-alpha-D-glucoside), EC 3.2.1.21
   H2O + alpha-Methyl-D-glucoside <=> D-Glucose + Methanol  (cytosol)
   Genes: 1590_._623_._peg_._715

168. beta-glucosidase, EC 3.2.1.21
   H2O + beta-Methylglucoside <=> D-Glucose + Methanol  (cytosol)
   Genes: 1590_._623_._peg_._715

169. Gal-beta1->3GalNAc-beta1->4Gal-beta1->4Glc-beta1->1'Cer galactohydrolase, EC 3.2.1.23
   H2O + GA1 <=> Galactose + GA2  (cytosol)
   Genes: 1590_._623_._peg_._2266

170. rxn06752, EC 3.2.1.18
   H2O + GM2 <=> Neu5Ac + GA2  (cytosol)
   Genes: 1590_._623_._peg_._715

171. rxn06394, EC 3.2.1.18
   Neu5Ac + LacCer <=> H2O + GM3  (cytosol)
   Genes: 1590_._623_._peg_._715

172. rxn03467, EC 3.2.1.18
   H2O + GT1b <=> Neu5Ac + GD1b  (cytosol)
   Genes: 1590_._623_._peg_._715

173. rxn06760, EC 3.2.1.18
   Neu5Ac + GM1 <=> H2O + GD1a  (cytosol)
   Genes: 1590_._623_._peg_._715

174. rxn03185, EC 2.4.99.8
   CMP-N-acetylneuraminate + GD1a <=> CMP + H+ + GT1b  (cytosol)
   Genes: 1590_._623_._peg_._1430

175. rxn06759, EC 2.4.99.8
   CMP-N-acetylneuraminate + GM1 <=> CMP + H+ + GD1b  (cytosol)
   Genes: 1590_._623_._peg_._1430

176. ATP:nucleoside-phosphate phosphotransferase, EC 2.7.4.4
   ATP + Nucleoside phosphate <=> ADP + NDP  (cytosol)
   Genes: 1590_._623_._peg_._1421

177. myristoyl-lipoteichoic acid synthesis (n=24), unlinked, D-alanine substituted
   24 ATP + 24 D-Alanine + Myristoyllipoteichoic acid (n=24), linked, unsubstituted => 24 PPi + 24 AMP + 50 H+ + Myristoyllipoteichoic acid (n=24), linked, D-alanine substituted  (cytosol)
   Genes: 1590_._623_._peg_._1036

178. L-Serine hydro-lyase (adding homocysteine), EC 4.2.1.22
   L-Serine + Homocysteine <=> H2O + Cystathionine  (cytosol)
   Genes: 1590_._623_._peg_._2354 or 1590_._623_._peg_._2354

179. CDP-diacylglycerol synthetase (n-C14:1), EC 2.7.7.41
   CTP + 1,2-ditetradec-7-enoyl-sn-glycerol 3-phosphate <=> PPi + H+ + CDP-1,2-ditetradec-7-enoylglycerol  (cytosol)
   Genes: 1590_._623_._peg_._1066

180. NADH dehydrogenase (menaquinone-8 & 0 protons), EC 1.6.5.3
   NADH + H+ + Menaquinone 8 => NAD + Menaquinol 8  (cytosol)
   Genes: 1590_._623_._peg_._2403

181. galactosyltransferase I (LPS core synthesis)
   UDP-glucose + glucosyl-inner core oligosaccharide lipid A <=> UDP + galactosyl-glucosyl-inner core oligosaccharide lipid A  (cytosol)
   Genes: 1590_._623_._peg_._2719

182. quinone reductase, EC 1.6.5.2, 1.6.5.3
   NADH + H+ + 2-Demethylmenaquinone 8 <=> NAD + 2-Demethylmenaquinol 8  (cytosol)
   Genes: 1590_._623_._peg_._2403

183. rxn02687, EC 1.1.1.379, 1.2.1.-
   NAD + (R)-Mandelate <=> NADH + H+ + Benzoylformate  (cytosol)
   Genes: 1590_._623_._peg_._2566

184. ATP:sedoheptulose 1-phosphotransferase, EC 2.7.1.3
   ATP + Volemulose <=> ADP + Sedoheptulose 1-phosphate  (cytosol)
   Genes: 1590_._623_._peg_._267

185. reduced-riboflavin:NAD+ oxidoreductase, EC 1.5.1.30, 1.5.1.41
   NADH + 2 H+ + Riboflavin <=> NAD + Reduced riboflavin  (cytosol)
   Genes: 1590_._623_._peg_._1433

186. 2-Acetolactate carboxy-lyase, EC 4.1.1.5
   H+ + ALCTT => CO2 + ACTN  (cytosol)
   Genes: 1590_._623_._peg_._1046

187. NAD kinase (dTTP), EC 2.7.1.23
   NAD + TTP <=> NADP + H+ + dTDP  (cytosol)
   Genes: 1590_._623_._peg_._1808

188. methionyl aminopeptidase
   H2O + gly-pro-L => Glycine + L-Proline  (cytosol)
   Genes: 1590_._623_._peg_._2355 or 1590_._623_._peg_._1437

189. isotetradecanoyl-phosphatidate cytidylyltransferase, EC 2.7.7.41
   CTP + 1,2-diisotetradecanoyl-sn-glycerol 3-phosphate <=> PPi + H+ + CDP-1,2-diisotetradecanoylglycerol  (cytosol)
   Genes: 1590_._623_._peg_._1066

190. lactate oxidation, EC 1.1.2.3
   L-Lactate + Ubiquinone-8 => Pyruvate + Ubiquinol-8  (cytosol)
   Genes: 1590_._623_._peg_._1500 or 1590_._623_._peg_._2444 or 1590_._623_._peg_._2519 or 1590_._623_._peg_._428 or 1590_._623_._peg_._588

191. 2-Acetolactate pyruvate-lyase (carboxylating), EC 2.2.1.6
   TPP + ALCTT <=> Pyruvate + 2-Hydroxyethyl-ThPP  (cytosol)
   Genes: 1590_._623_._peg_._352

192. Biuret amidohydrolase, EC 3.5.1.84
   H2O + H+ + Biuret <=> CO2 + NH3 + Urea  (cytosol)
   Genes: 1590_._623_._peg_._1159 or 1590_._623_._peg_._2965

193. D-ribose aldose-ketose-isomerase, EC 5.3.1.20
   D-Ribose <=> D-Ribulose  (cytosol)
   Genes: 1590_._623_._peg_._1383

194. isopentadecanoyl-lipoteichoic acid synthesis (n=24), unlinked, D-alanine substituted
   24 ATP + 24 D-Alanine + Isopentadecanoyllipoteichoic acid (n=24), linked, unsubstituted => 24 PPi + 24 AMP + 48 H+ + Isopentadecanoyllipoteichoic acid (n=24), linked, D-alanine substituted  (cytosol)
   Genes: 1590_._623_._peg_._1036

195. 14-methyl-trans-pentadec-2-enoyl-ACP:NAD+ oxidoreductase (A-specific), EC 1.3.1.0
   NADH + H+ + 14-methyl-trans-pentadec-2-enoyl-ACP => NAD + 14-methyl-pentadecanoyl-ACP  (cytosol)
   Genes: 1590_._623_._peg_._1360

196. Undecaprenyl-diphospho-N-acetylmuramoyl-(N-acetylglucosamine)-, EC 6.3.1.2
   ATP + NH3 + Undecaprenyl-diphospho-N-acetylmuramoyl-(N-acetylglucosamine)-L-alanyl-D-glutamyl-L-lysyl-D-alanyl-D-alanine => ADP + Phosphate + H+ + Undecaprenyl-diphospho-N-acetylmuramoyl-(N-acetylglucosamine)-L-alanyl-D-glutaminyl-L-lysyl-D-alanyl-D-alanine  (cytosol)
   Genes: 1590_._623_._peg_._1450

197. 10-methyl-trans-undec-2-enoyl-ACP:NAD+ oxidoreductase (A-specific), EC 1.3.1.0
   NADH + H+ + 10-methyl-trans-undec-2-enoyl-ACP => NAD + 10-methyl-undecanoyl-ACP  (cytosol)
   Genes: 1590_._623_._peg_._1360

198. 10-methyl-undecanoyl-ACP:malonyl-[acyl-carrier-protein] C-acyltransferase (decarboxylating), EC 2.3.1.0
   Malonyl-acyl-carrierprotein- + 10-methyl-undecanoyl-ACP => CO2 + ACP + 12-methyl-3-oxo-tridecanoyl-ACP  (cytosol)
   Genes: (1590_._623_._peg_._1370 or 1590_._623_._peg_._29) and 1590_._623_._peg_._1366

199. 6-methyl-trans-hept-2-enoyl-ACP:NAD+ oxidoreductase (A-specific), EC 1.3.1.0
   NADH + H+ + 6-methyl-trans-hept-2-enoyl-ACP => NAD + 6-methyl-heptanoyl-ACP  (cytosol)
   Genes: 1590_._623_._peg_._1360

200. 6-methyl-heptanoyl-ACP:malonyl-[acyl-carrier-protein] C-acyltransferase (decarboxylating), EC 2.3.1.0
   Malonyl-acyl-carrierprotein- + 6-methyl-heptanoyl-ACP => CO2 + ACP + 8-methyl-3-oxo-nonanoyl-ACP  (cytosol)
   Genes: (1590_._623_._peg_._1370 or 1590_._623_._peg_._29) and 1590_._623_._peg_._1366

201. guanylate kinase (GMP:dATP)
   H+ + dATP + GMP <=> GDP + dADP  (cytosol)
   Genes: 1590_._623_._peg_._1421

202. rxn03282, EC 1.1.1.1
   NAD + 5beta-Cholestane-3alpha,7alpha,26-triol <=> NADH + H+ + 3alpha,7alpha-Dihydroxy-5beta-cholestan-26-al  (cytosol)
   Genes: 1590_._623_._peg_._1375 or 1590_._623_._peg_._1902 or 1590_._623_._peg_._2420 or 1590_._623_._peg_._2906 or 1590_._623_._peg_._746

203. Isomaltose 6-alpha-D-glucanohydrolase, EC 3.2.1.10
   H2O + Brachiose => 2 D-Glucose  (cytosol)
   Genes: 1590_._623_._peg_._914 or 1590_._623_._peg_._929 or 1590_._623_._peg_._932

204. RNA transcription
   => RNA transcription  (cytosol)
   Genes: 1590_._623_._peg_._1005 and 1590_._623_._peg_._1059 and 1590_._623_._peg_._1403 and 1590_._623_._peg_._363 and 1590_._623_._peg_._364 and 1590_._623_._peg_._395 and 1590_._623_._peg_._768 and 1590_._623_._peg_._801 and 1590_._623_._peg_._802

205. farnesyl-diphosphate:farnesyl-diphosphate farnesyltransferase (4,4'-diapophytoene forming), EC 2.5.1.96
   2 PPi + 2 H+ + Dehydrosqualene => 2 Farnesyldiphosphate  (cytosol)
   Genes: 1590_._623_._peg_._2084

206. N-Methylhexanamide amidohydrolase, EC 3.5.1.39
   H2O + N-Methylhexanamide <=> Methanamine + Hexanoate  (cytosol)
   Genes: 1590_._623_._peg_._635

207. CDP-diacylglycerol synthetase (n-C12:0), EC 2.7.7.41
   CTP + 1,2-didodecanoyl-sn-glycerol 3-phosphate <=> PPi + H+ + CDP-1,2-didodecanoylglycerol  (cytosol)
   Genes: 1590_._623_._peg_._1066

208. alpha-D-Hexose 1-phosphate 1,6-phosphomutase, EC 5.4.2.2
   alpha-D-Hexose 1-phosphate <=> alpha-D-Hexose 6-phosphate  (cytosol)
   Genes: 1590_._623_._peg_._796 or 1590_._623_._peg_._823

209. aldehyde dehydrogenase (aminoacetaldehyde, NAD)
   H2O + NAD + Aminoacetaldehyde => NADH + Glycine + 2 H+  (cytosol)
   Genes: 1590_._623_._peg_._809

210. Acetyl-CoA:maltose O-acetyltransferase, EC 2.3.1.79
   Acetyl-CoA + Maltose => CoA + Acetyl-maltose  (cytosol)
   Genes: 1590_._623_._peg_._1652

211. isotetradecanoyl-lipoteichoic acid synthesis (n=24), unlinked, D-alanine substituted
   24 ATP + 24 D-Alanine + Isotetradecanoyllipoteichoic acid (n=24), linked, unsubstituted => 24 PPi + 24 AMP + 48 H+ + Isotetradecanoyllipoteichoic acid (n=24), linked, D-alanine substituted  (cytosol)
   Genes: 1590_._623_._peg_._1036

212. aminopeptidase, EC 3.4.13.18
   H2O + Ala-Leu => L-Alanine + L-Leucine  (cytosol)
   Genes: 1590_._623_._peg_._2355 or 1590_._623_._peg_._1437

213. Secondary_alcohol:NAD+ oxidoreductase, EC 1.1.1.1
   NAD + Secondary alcohol <=> NADH + H+ + Ketone  (cytosol)
   Genes: 1590_._623_._peg_._1375 or 1590_._623_._peg_._1902 or 1590_._623_._peg_._2420 or 1590_._623_._peg_._2906 or 1590_._623_._peg_._746

214. myristoyl-lipoteichoic acid synthesis (n=24), linked, glucose substituted, EC 2.4.1.52
   24 UDP-glucose + Myristoyllipoteichoic acid (n=24), linked, unsubstituted <=> 24 UDP + Myristoyllipoteichoic acid (n=24), linked, glucose substituted  (cytosol)
   Genes: 1590_._623_._peg_._1779 or 1590_._623_._peg_._1780 or 1590_._623_._peg_._2159

215. Protein biosynthesis
   => Protein biosynthesis  (cytosol)
   Genes: (1590_._623_._peg_._1304 or 1590_._623_._peg_._311) and (1590_._623_._peg_._1462 or 1590_._623_._peg_._53) and (1590_._623_._peg_._2482 or 1590_._623_._peg_._358) and 1590_._623_._peg_._1007 and 1590_._623_._peg_._1008 and 1590_._623_._peg_._1015 and 1590_._623_._peg_._1022 and 1590_._623_._peg_._1023 and 1590_._623_._peg_._1071 and 1590_._623_._peg_._1135 and 1590_._623_._peg_._1136 and 1590_._623_._peg_._1394 and 1590_._623_._peg_._1398 and 1590_._623_._peg_._1409 and 1590_._623_._peg_._1417 and 1590_._623_._peg_._1438 and 1590_._623_._peg_._1440 and 1590_._623_._peg_._1550 and 1590_._623_._peg_._1569 and 1590_._623_._peg_._1722 and 1590_._623_._peg_._1774 and 1590_._623_._peg_._1814 and 1590_._623_._peg_._1838 and 1590_._623_._peg_._2141 and 1590_._623_._peg_._2491 and 1590_._623_._peg_._2526 and 1590_._623_._peg_._2531 and 1590_._623_._peg_._2761 and 1590_._623_._peg_._2762 and 1590_._623_._peg_._2795 and 1590_._623_._peg_._2796 and 1590_._623_._peg_._2798 and 1590_._623_._peg_._366 and 1590_._623_._peg_._367 and 1590_._623_._peg_._370 and 1590_._623_._peg_._371 and 1590_._623_._peg_._372 and 1590_._623_._peg_._373 and 1590_._623_._peg_._374 and 1590_._623_._peg_._375 and 1590_._623_._peg_._376 and 1590_._623_._peg_._377 and 1590_._623_._peg_._378 and 1590_._623_._peg_._379 and 1590_._623_._peg_._380 and 1590_._623_._peg_._381 and 1590_._623_._peg_._382 and 1590_._623_._peg_._383 and 1590_._623_._peg_._384 and 1590_._623_._peg_._385 and 1590_._623_._peg_._386 and 1590_._623_._peg_._387 and 1590_._623_._peg_._388 and 1590_._623_._peg_._389 and 1590_._623_._peg_._393 and 1590_._623_._peg_._394 and 1590_._623_._peg_._396 and 1590_._623_._peg_._408 and 1590_._623_._peg_._409 and 1590_._623_._peg_._46 and 1590_._623_._peg_._47 and 1590_._623_._peg_._471 and 1590_._623_._peg_._472 and 1590_._623_._peg_._473 and 1590_._623_._peg_._58 and 1590_._623_._peg_._59 and 1590_._623_._peg_._609 and 1590_._623_._peg_._618 and 1590_._623_._peg_._654 and 1590_._623_._peg_._769 and 1590_._623_._peg_._776 and 1590_._623_._peg_._778 and 1590_._623_._peg_._780

216. aldehyde dehydrogenase (glyoxylate, NAD)
   H2O + NAD + Glyoxalate <=> NADH + 2 H+ + Oxalate  (cytosol)
   Genes: 1590_._623_._peg_._809

217. CDP-diacylglycerol synthetase (n-C16:1), EC 2.7.7.41
   CTP + 1,2-dihexadec-9-enoyl-sn-glycerol 3-phosphate <=> PPi + H+ + CDP-1,2-dihexadec-9-enoylglycerol  (cytosol)
   Genes: 1590_._623_._peg_._1066

218. anteisopentadecanoyl-phosphatidate cytidylyltransferase, EC 2.7.7.41
   CTP + 1,2-dianteisopentadecanoyl-sn-glycerol 3-phosphate <=> PPi + H+ + CDP-1,2-dianteisopentadecanoylglycerol  (cytosol)
   Genes: 1590_._623_._peg_._1066

219. palmitoyl-lipoteichoic acid synthesis (n=24), unlinked, D-alanine substituted
   24 ATP + 24 D-Alanine + Palmitoyllipoteichoic acid (n=24), linked, unsubstituted => 24 PPi + 24 AMP + 48 H+ + Palmitoyllipoteichoic acid (n=24), linked, D-alanine substituted  (cytosol)
   Genes: 1590_._623_._peg_._1036

220. isohexadecanoyl-lipoteichoic acid synthesis (n=24), unlinked, D-alanine substituted
   24 ATP + 24 D-Alanine + Isohexadecanoyllipoteichoic acid (n=24), linked, unsubstituted => 24 PPi + 24 AMP + 48 H+ + Isohexadecanoyllipoteichoic acid (n=24), linked, D-alanine substituted  (cytosol)
   Genes: 1590_._623_._peg_._1036

221. Maltodextrin glucosidase (dextrin)
   5 H2O + Dextrin => 6 D-Glucose  (cytosol)
   Genes: 1590_._623_._peg_._914 or 1590_._623_._peg_._929 or 1590_._623_._peg_._932

222. anteisopentadecanoyl-lipoteichoic acid synthesis (n=24), linked, glucose substituted, EC 2.4.1.52
   24 UDP-glucose + Anteisopentadecanoyllipoteichoic acid (n=24), linked, unsubstituted <=> 24 UDP + Anteisopentadecanoyllipoteichoic acid (n=24), linked, glucose substituted  (cytosol)
   Genes: 1590_._623_._peg_._1779 or 1590_._623_._peg_._1780 or 1590_._623_._peg_._2159

223. UDPglucosamine 4-epimerase, EC 5.1.3.16
   UDP-glucosamine <=> UDP-galactosamine  (cytosol)
   Genes: 1590_._623_._peg_._1117 or 1590_._623_._peg_._2277 or 1590_._623_._peg_._86

224. Arbutin 6-phosphate glucohydrolase, EC 3.2.1.86
   H2O + Arbutin-6P <=> D-glucose-6-phosphate + Quinol  (cytosol)
   Genes: 1590_._623_._peg_._1563 or 1590_._623_._peg_._1614 or 1590_._623_._peg_._1627 or 1590_._623_._peg_._1628 or 1590_._623_._peg_._1712 or 1590_._623_._peg_._1865 or 1590_._623_._peg_._1972 or 1590_._623_._peg_._3042 or 1590_._623_._peg_._3043

225. trehalose 6-phosphate:phosphate b-D-glucosyltransferase, EC 2.4.1.216
   Phosphate + Trehalose 6-phosphate <=> D-glucose-6-phosphate + beta-D-Glucose 1-phosphate  (cytosol)
   Genes: 1590_._623_._peg_._797

226. 6-phospho-beta-glucosidase
   H2O + Salicin-6P => D-glucose-6-phosphate + Saligenin  (cytosol)
   Genes: 1590_._623_._peg_._1563 or 1590_._623_._peg_._1614 or 1590_._623_._peg_._1627 or 1590_._623_._peg_._1628 or 1590_._623_._peg_._1712 or 1590_._623_._peg_._1865 or 1590_._623_._peg_._1972 or 1590_._623_._peg_._3042 or 1590_._623_._peg_._3043

227. citrate oxaloacetate-lyase (forming acetate from the pro-S carboxymethyl group of citrate), EC 4.1.3.6
   Citrate <=> Acetate + Oxaloacetate  (cytosol)
   Genes: 1590_._623_._peg_._434 or 1590_._623_._peg_._435 or 1590_._623_._peg_._433

228. ATP:erythritol 4-phosphotransferase, EC 2.7.1.27
   ATP + Phycite <=> ADP + D-Erythritol 4-phosphate  (cytosol)
   Genes: 1590_._623_._peg_._203 or 1590_._623_._peg_._2461

229. 3-Oxooctodecanoyl-ACP:malonyl-[acyl-carrier-protein] C-acyltransferase (decarboxylating), EC 2.3.1.0
   hexadecanoyl-acp + Malonyl-acyl-carrierprotein- => CO2 + ACP + 3-Oxooctodecanoyl-ACP  (cytosol)
   Genes: (1590_._623_._peg_._1370 or 1590_._623_._peg_._29) and 1590_._623_._peg_._1366

230. rxn04132
   H2O + 5-Hydroxyisourate => CO2 + H+ + (R)-Allantoin  (cytosol)

231. L-Lactate dehydrogenase (menaquinone), EC 1.1.2.3
   L-Lactate + Menaquinone 8 => Pyruvate + Menaquinol 8  (cytosol)
   Genes: 1590_._623_._peg_._1500 or 1590_._623_._peg_._2444 or 1590_._623_._peg_._2519 or 1590_._623_._peg_._428 or 1590_._623_._peg_._588

232. anteisopentadecanoyl-lipoteichoic acid synthesis (n=24), unlinked, D-alanine substituted
   24 ATP + 24 D-Alanine + Anteisopentadecanoyllipoteichoic acid (n=24), linked, unsubstituted => 24 PPi + 24 AMP + 47 H+ + Anteisopentadecanoyllipoteichoic acid (n=24), linked, D-alanine substituted  (cytosol)
   Genes: 1590_._623_._peg_._1036

233. Se-Adenosylselenohomocysteine hydrolase, EC 3.3.1.1
   H2O + Se-Adenosylselenohomocysteine <=> Adenosine + Selenohomocysteine  (cytosol)
   Genes: 1590_._623_._peg_._1380

234. L-Serine hydro-lyase (adding homocysteine), EC 4.2.1.22
   L-Serine + Selenohomocysteine <=> H2O + Selenocystathionine  (cytosol)
   Genes: 1590_._623_._peg_._2354

235. ATP:protein-L-histidine N(pi)-phosphotransferase, EC 2.7.13.1
   ATP + Protein histidine <=> ADP + H+ + Protein N-pros-phosphohistidine  (cytosol)
   Genes: 1590_._623_._peg_._2321 or 1590_._623_._peg_._2400 or 1590_._623_._peg_._686

236. isotetradecanoyl-lipoteichoic acid synthesis (n=24), linked, glucose substituted, EC 2.4.1.52
   24 UDP-glucose + Isotetradecanoyllipoteichoic acid (n=24), linked, unsubstituted <=> 24 UDP + Isotetradecanoyllipoteichoic acid (n=24), linked, glucose substituted  (cytosol)
   Genes: 1590_._623_._peg_._1779 or 1590_._623_._peg_._1780 or 1590_._623_._peg_._2159

237. CDP-diacylglycerol synthetase (n-C18:1), EC 2.7.7.41
   CTP + 1,2-dioctadec-11-enoyl-sn-glycerol 3-phosphate <=> PPi + H+ + CDP-1,2-dioctadec-11-enoylglycerol  (cytosol)
   Genes: 1590_._623_._peg_._1066

238. rxn06750, EC 2.4.99.8
   CMP-N-acetylneuraminate + GM2 <=> CMP + H+ + GD2  (cytosol)
   Genes: 1590_._623_._peg_._1430

239. CDP-diacylglycerol synthetase (n-C16:0), EC 2.7.7.41
   CTP + 1,2-dihexadecanoyl-sn-glycerol 3-phosphate <=> PPi + H+ + CDP-1,2-dihexadecanoylglycerol  (cytosol)
   Genes: 1590_._623_._peg_._1066

240. PPTT, EC 2.5.1.-, 2.5.1.33
   Isopentenyldiphosphate + pendp => PPi + H+ + all-trans-Hexaprenyl diphosphate  (cytosol)
   Genes: 1590_._623_._peg_._397 or 1590_._623_._peg_._398

241. trans-hexaprenyltranstransferase, EC 2.5.1.-, 2.5.1.30
   Isopentenyldiphosphate + all-trans-Hexaprenyl diphosphate => PPi + H+ + all-trans-Heptaprenyl diphosphate  (cytosol)
   Genes: 1590_._623_._peg_._397 and 1590_._623_._peg_._398

242. rxn12008, EC 2.5.1.-
   Isopentenyldiphosphate + all-trans-Heptaprenyl diphosphate => PPi + H+ + Farnesylfarnesylgeraniol  (cytosol)

243. 4-methyl-trans-pent-2-enoyl-ACP:NAD+ oxidoreductase (A-specific), EC 1.3.1.0
   NADH + H+ + 4-methyl-trans-pent-2-enoyl-ACP => NAD + 4-methyl-pentanoyl-ACP  (cytosol)
   Genes: 1590_._623_._peg_._1360

244. 4-methyl-pentanoyl-ACP:malonyl-[acyl-carrier-protein] C-acyltransferase (decarboxylating), EC 2.3.1.0
   Malonyl-acyl-carrierprotein- + 4-methyl-pentanoyl-ACP => CO2 + ACP + 6-methyl-3-oxo-heptanoyl-ACP  (cytosol)
   Genes: (1590_._623_._peg_._1370 or 1590_._623_._peg_._29) and 1590_._623_._peg_._1366

245. 12-methyl-trans-tridec-2-enoyl-ACP:NAD+ oxidoreductase (A-specific), EC 1.3.1.0
   NADH + H+ + 12-methyl-trans-tridec-2-enoyl-ACP => NAD + 12-methyl-tridecanoyl-ACP  (cytosol)
   Genes: 1590_._623_._peg_._1360

246. 12-methyl-tridecanoyl-ACP:malonyl-[acyl-carrier-protein] C-acyltransferase (decarboxylating), EC 2.3.1.0
   Malonyl-acyl-carrierprotein- + 12-methyl-tridecanoyl-ACP => CO2 + ACP + 14-methyl-3-oxo-pentadecanoyl-ACP  (cytosol)
   Genes: (1590_._623_._peg_._1370 or 1590_._623_._peg_._29) and 1590_._623_._peg_._1366

247. [Protein]-L-serine epimerase, EC 5.1.1.16
   Protein serine <=> [Protein]-D-serine  (cytosol)
   Genes: 1590_._623_._peg_._662

248. ADP:D-ribose-5-phosphate adenylyltransferase, EC 2.7.7.35
   ADP + ribose-5-phosphate <=> Phosphate + ADPribose  (cytosol)
   Genes: 1590_._623_._peg_._1498

249. CMP-N-acetylneuraminate:alpha-N-acetylneuraminyl-2,3-beta-D-galactoside alpha-2,8-N-acetylneuraminyltransferase, EC 2.4.99.8
   CMP-N-acetylneuraminate + alpha-N-Acetylneuraminyl-2,3-beta-D-galactosyl-R <=> CMP + H+ + alpha-N-Acetylneuraminyl-2,8-alpha-N-acetylneuraminyl-2,3-beta-D- galactosyl-R  (cytosol)
   Genes: 1590_._623_._peg_._1430

250. isohexadecanoyl-lipoteichoic acid synthesis (n=24), linked, glucose substituted, EC 2.4.1.52
   24 UDP-glucose + Isohexadecanoyllipoteichoic acid (n=24), linked, unsubstituted <=> 24 UDP + Isohexadecanoyllipoteichoic acid (n=24), linked, glucose substituted  (cytosol)
   Genes: 1590_._623_._peg_._1779 or 1590_._623_._peg_._1780 or 1590_._623_._peg_._2159

251. Lysolecithin 2,3-acylmutase, EC 5.4.1.1
   3-Lysolecithin <=> 2-Lysolecithin  (cytosol)
   Genes: 1590_._623_._peg_._189

252. ADP:alpha-D-aldose-1-phosphate adenylyltransferase, EC 2.7.7.36
   ADP + beta-L-Aldose 1-phosphate <=> Phosphate + H+ + ADP-aldose  (cytosol)
   Genes: 1590_._623_._peg_._1731

253. isopentadecanoyl-phosphatidate cytidylyltransferase, EC 2.7.7.41
   CTP + 1,2-diisopentadecanoyl-sn-glycerol 3-phosphate <=> PPi + H+ + CDP-1,2-diisopentadecanoylglycerol  (cytosol)
   Genes: 1590_._623_._peg_._1066

254. Dihydrolipoamide:NAD+ oxidoreductase, EC 1.8.1.4
   NAD + Dihydrolipoamide <=> NADH + H+ + Lipoamide  (cytosol)
   Genes: 1590_._623_._peg_._1155

255. 6-phospho-beta-D-glucosyl-(1->4)-D-glucose 6-phosphoglucohydrolase, EC 3.2.1.86
   H2O + cellobiose 6-phoshate => D-Glucose + D-glucose-6-phosphate  (cytosol)
   Genes: (1590_._623_._peg_._1563 or 1590_._623_._peg_._1614 or 1590_._623_._peg_._1627 or 1590_._623_._peg_._1628 or 1590_._623_._peg_._1712 or 1590_._623_._peg_._1865 or 1590_._623_._peg_._1972 or 1590_._623_._peg_._3042 or 1590_._623_._peg_._3043) or (1590_._623_._peg_._1563 or 1590_._623_._peg_._1614 or 1590_._623_._peg_._1627 or 1590_._623_._peg_._1628 or 1590_._623_._peg_._1712 or 1590_._623_._peg_._1865 or 1590_._623_._peg_._1972 or 1590_._623_._peg_._3042 or 1590_._623_._peg_._3043)

256. 8-methyl-trans-non-2-enoyl-ACP:NAD+ oxidoreductase (A-specific), EC 1.3.1.0
   NADH + H+ + 8-methyl-trans-non-2-enoyl-ACP => NAD + 8-methyl-nonanoyl-ACP  (cytosol)
   Genes: 1590_._623_._peg_._1360

257. 8-methyl-nonanoyl-ACP:malonyl-[acyl-carrier-protein] C-acyltransferase (decarboxylating), EC 2.3.1.0
   Malonyl-acyl-carrierprotein- + 8-methyl-nonanoyl-ACP => CO2 + ACP + 10-methyl-3-oxo-undecanoyl-ACP  (cytosol)
   Genes: (1590_._623_._peg_._1370 or 1590_._623_._peg_._29) and 1590_._623_._peg_._1366

258. Undecaprenyl-diphospho-N-acetylmuramoyl-(N-acetylglucosamine)-, EC 6.3.1.2
   ATP + NH3 + Undecaprenyl-diphospho-N-acetylmuramoyl--N-acetylglucosamine-L-ala-D-glu-meso-2-6-diaminopimeloyl-D-ala-D-ala => ADP + Phosphate + H+ + Undecaprenyl-diphospho-N-acetylmuramoyl-(N-acetylglucosamine)-L-alanyl-D-glutaminyl-meso-2,6-diaminopimeloyl-D-alanyl-D-alanine  (cytosol)
   Genes: 1590_._623_._peg_._1450

259. adenylate kinase (Inorganic triphosphate)
   AMP + Triphosphate <=> ADP + PPi  (cytosol)
   Genes: 1590_._623_._peg_._391

260. rxn04133
   H2O + 5-Hydroxyisourate => CO2 + H+ + Allantoin  (cytosol)

261. Acetamide amidohydrolase, EC 3.5.1.4
   H2O + Acetamide => NH3 + Acetate  (cytosol)
   Genes: 1590_._623_._peg_._1570

262. hydrogen peroxide reductase (thioredoxin), EC 1.11.1.-
   H2O2 + trdrd => 2 H2O + trdox  (cytosol)
   Genes: Thioredoxin or Thioredoxin or Thioredoxin

263. trans-Octodec-2-enoyl-ACP:NAD+ oxidoreductase (A-specific), EC 1.3.1.0
   NADH + H+ + trans-Octodec-2-enoyl-ACP => NAD + Octodecanoyl-ACP  (cytosol)
   Genes: 1590_._623_._peg_._1360

264. CDP-diacylglycerol synthetase (n-C14:0), EC 2.7.7.41
   CTP + 1,2-ditetradecanoyl-sn-glycerol 3-phosphate <=> PPi + H+ + CDP-1,2-ditetradecanoylglycerol  (cytosol)
   Genes: 1590_._623_._peg_._1066

265. 2-dehydropantoate formaldehyde-lyase (3-methyl-2-oxobutanoate-forming), EC 2.1.2.11, 4.1.2.12
   2-Dehydropantoate <=> Formaldehyde + 3-Methyl-2-oxobutanoate  (cytosol)
   Genes: 1590_._623_._peg_._3094

266. formaldehyde:NAD+ oxidoreductase (mycothiol-formylating), EC 1.2.1.-, 1.2.1.66
   NAD + Formaldehyde + Mycothiol <=> NADH + H+ + S-Formylmycothiol  (cytosol)
   Genes: 1590_._623_._peg_._2566

267. rxn11584, EC 3.1.8.1
   H2O + Aryl dialkyl phosphate <=> H+ + Phenol + Dialkyl phosphate  (cytosol)
   Genes: 1590_._623_._peg_._88

268. Adenosine 3',5'-bisphosphate 3'-phosphohydrolase, EC 3.1.3.7
   H2O + Adenosine 3-5-bisphosphate => Phosphate + AMP  (cytosol)

269. TECA4S
   H2O + 30 UDP-glucose + 30 UDP-N-acetyl-D-galactosamine => 30 UDP + 30 H+ + 30 UMP + tcam  (cytosol)

270. 2-octaprenylphenol hydroxylase
   O2 + 2 2-Octaprenylphenol => 2 2-Octaprenyl-6-hydroxyphenol  (cytosol)

271. Lysophospholipase L1 (2-acylglycerophosphoglycerol, n-C18:0) (periplasm), EC 3.1.1.5
   H+ + ocdca + Glycerophosphoglycerol => H2O + 1-Acyl-sn-glycero-3-phosphoglycerol octadecanoyl  (cytosol)

272. Phospholipase A2 (phosphatidylglycerol, n-C18:0) (periplasm), EC 3.1.1.4
   H+ + ocdca + 1-Acyl-sn-glycero-3-phosphoglycerol octadecanoyl => H2O + Phosphatidylglycerol dioctadecanoyl  (cytosol)

273. stearoyl-cardiolipin synthase
   2 Phosphatidylglycerol dioctadecanoyl => Glycerol + Stearoylcardiolipin (B. subtilis)  (cytosol)

274. CDP-glycerol:poly(glycerophosphate) glycerophosphotransferase, EC 2.7.8.12
   45 CDPglycerol + N-Acetyl-beta-D-mannosaminyl-1,4-N-acetyl-D- glucosaminyldiphosphoundecaprenol => 45 CMP + 45 H+ + Prenol-45n teichoic acid  (cytosol)

275. Poly(glycerol-phosphate) alpha-glucosyltransferase, EC 2.4.1.52
   45 UDP-glucose + Prenol-45n teichoic acid <=> 45 UDP + Prenol-45n teichoic acid-glucose substituted  (cytosol)
   Genes: 1590_._623_._peg_._1779 or 1590_._623_._peg_._1780 or 1590_._623_._peg_._2159

276. D-alanine-poly(phosphoribitol) ligase, EC 6.1.1.13
   45 ATP + 45 D-Alanine + Prenol-45n teichoic acid => 45 PPi + 45 AMP + 90 H+ + Prenol-45n teichoic acid-alanine substituted  (cytosol)
   Genes: 1590_._623_._peg_._1036 and 1590_._623_._peg_._1038 and 1590_._623_._peg_._1039

277. 2-octaprenyl-6-methoxyphenol hydroxylase
   O2 + 2-Octaprenyl-6-methoxyphenol => H2O + 2-Octaprenyl-6-methoxy-1,4-benzoquinone  (cytosol)

278. Lysophospholipase L2 (2-acylglycerophosphoethanolamine, n-C18:0), EC 3.1.1.5
   H+ + Glycerophosphoethanolamine + ocdca => H2O + 2-Acyl-sn-glycero-3-phosphoethanolamine (n-C18:0)  (cytosol)

279. Phospholipase A1 (phosphatidylethanolamine, n-C18:0) (periplasm), EC 3.1.1.32
   H+ + ocdca + 2-Acyl-sn-glycero-3-phosphoethanolamine (n-C18:0) => H2O + phosphatidylethanolamine dioctadecanoyl  (cytosol)

280. Methyltransferase, EC 2.1.1.-
   S-Adenosyl-L-methionine + Tetrahydropteroyltri-L-glutamate => S-Adenosyl-homocysteine + H+ + 5-Methyltetrahydropteroyltri-L-glutamate  (cytosol)
   Genes: 1590_._623_._peg_._1202 or 1590_._623_._peg_._1733

281. S-Adenosyl-L-methionine:unsaturated-phospholipid methyltransferase (methenylating), EC 2.1.1.16
   S-Adenosyl-L-methionine + Phospholipid olefinic fatty acid <=> S-Adenosyl-homocysteine + H+ + Phospholipid methylene fatty acid  (cytosol)
   Genes: 1590_._623_._peg_._2235

282. S-adenosylmethione:2-demthylmenaquinone methyltransferase (menaquinone 7)
   S-Adenosyl-homocysteine + H+ + Menaquinone 7 => S-Adenosyl-L-methionine + 2dmmq7  (cytosol)

283. 1,4-dihydroxy-2-naphthoate octaprenyltransferase
   NADH + CO2 + PPi + H+ + 2dmmq7 => NAD + 1-4-Dihydroxy-2-naphthoate + all-trans-Heptaprenyl diphosphate  (cytosol)

284. ADP:alpha-D-aldose-1-phosphate adenylyltransferase, EC 2.7.7.36
   ADP + Glucose-1-phosphate <=> Phosphate + ADPglucose  (cytosol)
   Genes: 1590_._623_._peg_._1731

285. glycogen synthase (ADPGlc), EC 2.4.1.21
   ADPglucose + glycogen(n-1) <=> ADP + Glycogen  (cytosol)
   Genes: 1590_._623_._peg_._791

286. 1,4-alpha-glucan-branching enzyme
   Phosphate + Glycogen <=> Glucose-1-phosphate + glycogen(n-1)  (cytosol)
   Genes: 1590_._623_._peg_._792

287. biotin-carboxyl-carrier-protein:carbon-dioxide ligase (ADP-forming), EC 6.3.4.14
   ATP + H2CO3 + Holo-[carboxylase] <=> ADP + Phosphate + H+ + Carboxybiotin-carboxyl-carrier protein  (cytosol)
   Genes: (1590_._623_._peg_._1363 or 1590_._623_._peg_._31) and (1590_._623_._peg_._220 or 1590_._623_._peg_._2428)

288. Acetyl-CoA:carbon-dioxide ligase (ADP-forming), EC 6.4.1.2
   Acetyl-CoA + Carboxybiotin-carboxyl-carrier protein => Malonyl-CoA + Holo-[carboxylase]  (cytosol)
   Genes: (1590_._623_._peg_._1361 or 1590_._623_._peg_._33) and (1590_._623_._peg_._1362 or 1590_._623_._peg_._32)